One subsystem of Shewanella_sp__S7_bc7__testmultiplegenomes_RAST_fbamodel_SEED_model (TheMEMOLab/SalmonMicrobialGenomeAtlas_SMGA), a genome-scale metabolic model of Shewanella sp. S7: 9 reactions and 13 genes.
The model file names no subsystems; reactions are grouped by the subsystem or pathway that their identifiers have in BiGG, VMH, KEGG or MetaCyc, so a group may be only a fragment of its pathway.

1. N-Acetyl-D-glucosamine-6-phosphate amidohydrolase, EC 3.5.1.25
   H2O + N-Acetyl-D-glucosamine 6-phosphate ⇌ Acetate + D-Glucosamine phosphate  (cytosol_0)
   Genes: Shewanella_sp._S7_bc7__testmultiplegenomes.RAST.CDS.3794

2. D glucosamine 6 phosphate aminohydrolase ketol isomerizing, EC 3.5.99.6
   H2O + D-Glucosamine phosphate → NH3 + D-fructose-6-phosphate  (cytosol_0)
   Genes: Shewanella_sp._S7_bc7__testmultiplegenomes.RAST.CDS.3793

3. D-Glucosamine 1-phosphate 1,6-phosphomutase, EC 5.4.2.10
   D-Glucosamine1-phosphate ⇌ D-Glucosamine phosphate  (cytosol_0)
   Genes: Shewanella_sp._S7_bc7__testmultiplegenomes.RAST.CDS.1419 or Shewanella_sp._S7_bc7__testmultiplegenomes.RAST.CDS.1022

4. phosphoenolpyruvate N acetyl D mannosamine C 1 carboxyvinyltransferase phosphate hydrolysing 2 carboxy 2 oxoethyl forming, EC 2.5.1.56, 4.1.3.19
   H2O + Phosphoenolpyruvate + N-Acetyl-D-mannosamine → Phosphate + Neu5Ac  (cytosol_0)
   Genes: Shewanella_sp._S7_bc7__testmultiplegenomes.RAST.CDS.1035

5. UDP-N-acetylmuramate:NADP+ oxidoreductase, EC 1.1.1.158, 1.3.1.98
   NADP + UDP-MurNAc ⇌ NADPH + H+ + UDP-N-acetylglucosamine enolpyruvate  (cytosol_0)
   Genes: Shewanella_sp._S7_bc7__testmultiplegenomes.RAST.CDS.2792

6. chitobiose N acetylglucosaminohydrolase, EC 3.2.1.52
   H2O + Chitobiose → 2 N-Acetyl-D-glucosamine  (cytosol_0)
   Genes: Shewanella_sp._S7_bc7__testmultiplegenomes.RAST.CDS.495 or Shewanella_sp._S7_bc7__testmultiplegenomes.RAST.CDS.4044 or Shewanella_sp._S7_bc7__testmultiplegenomes.RAST.CDS.3791

7. Acetyl-CoA:D-glucosamine-1-phosphate N-acetyltransferase, EC 2.3.1.157
   Acetyl-CoA + D-Glucosamine1-phosphate → CoA + H+ + N-Acetyl-D-glucosamine1-phosphate  (cytosol_0)
   Genes: (Shewanella_sp._S7_bc7__testmultiplegenomes.RAST.CDS.2572 or Shewanella_sp._S7_bc7__testmultiplegenomes.RAST.CDS.2681 or Shewanella_sp._S7_bc7__testmultiplegenomes.RAST.CDS.2682) and (Shewanella_sp._S7_bc7__testmultiplegenomes.RAST.CDS.2682 or Shewanella_sp._S7_bc7__testmultiplegenomes.RAST.CDS.2572 or Shewanella_sp._S7_bc7__testmultiplegenomes.RAST.CDS.2681)

8. UTP:N-acetyl-alpha-D-glucosamine-1-phosphate uridylyltransferase, EC 2.7.7.23
   UTP + N-Acetyl-D-glucosamine1-phosphate → PPi + UDP-N-acetylglucosamine  (cytosol_0)
   Genes: (Shewanella_sp._S7_bc7__testmultiplegenomes.RAST.CDS.2572 or Shewanella_sp._S7_bc7__testmultiplegenomes.RAST.CDS.2681 or Shewanella_sp._S7_bc7__testmultiplegenomes.RAST.CDS.2682) and (Shewanella_sp._S7_bc7__testmultiplegenomes.RAST.CDS.2682 or Shewanella_sp._S7_bc7__testmultiplegenomes.RAST.CDS.2572 or Shewanella_sp._S7_bc7__testmultiplegenomes.RAST.CDS.2681)

9. Phosphoenolpyruvate UDP N acetyl D glucosamine 1 carboxyvinyl transferase, EC 2.5.1.7
   UDP-N-acetylglucosamine + Phosphoenolpyruvate → Phosphate + UDP-N-acetylglucosamine enolpyruvate  (cytosol_0)
   Genes: Shewanella_sp._S7_bc7__testmultiplegenomes.RAST.CDS.3271

Genes: Shewanella_sp._S7_bc7__testmultiplegenomes.RAST.CDS.3794, Shewanella_sp._S7_bc7__testmultiplegenomes.RAST.CDS.1035, Shewanella_sp._S7_bc7__testmultiplegenomes.RAST.CDS.3793, Shewanella_sp._S7_bc7__testmultiplegenomes.RAST.CDS.2792, Shewanella_sp._S7_bc7__testmultiplegenomes.RAST.CDS.3271, Shewanella_sp._S7_bc7__testmultiplegenomes.RAST.CDS.495, Shewanella_sp._S7_bc7__testmultiplegenomes.RAST.CDS.4044, Shewanella_sp._S7_bc7__testmultiplegenomes.RAST.CDS.3791, Shewanella_sp._S7_bc7__testmultiplegenomes.RAST.CDS.2572, Shewanella_sp._S7_bc7__testmultiplegenomes.RAST.CDS.2681, Shewanella_sp._S7_bc7__testmultiplegenomes.RAST.CDS.2682, Shewanella_sp._S7_bc7__testmultiplegenomes.RAST.CDS.1419, Shewanella_sp._S7_bc7__testmultiplegenomes.RAST.CDS.1022

Subsystem: Amino sugar and nucleotide sugar metabolism